# Tyrosine metabolism - Halomonas sp. A020
KEGG pathway haaz00350
Organism: Halomonas sp. A020 (Prokaryotes > Bacteria > other Gammaproteobacteria > Halomonas)
Genes are placed on KEGG's reference pathway by orthology. The organism may not use every step.
Class: Metabolism > Amino acid metabolism

Reactions
- L-Tyrosine <=> 3-(4-Hydroxyphenyl)pyruvate. L-Tyrosine + 2-Oxoglutarate <=> 3-(4-Hydroxyphenyl)pyruvate + L-Glutamate (R00734, EC 2.6.1.1, 2.6.1.9). Catalysed by aspartate aminotransferase: phhC (HaloA020_27180); histidinol-phosphate aminotransferase: hisC (HaloA020_05700), HaloA020_18370.
- Succinate semialdehyde => Succinate. Succinate semialdehyde + NAD+ + H2O <=> Succinate + NADH + H+ (R00713, EC 1.2.1.16). Catalysed by succinate-semialdehyde dehydrogenase / glutarate-semialdehyde dehydrogenase: HaloA020_02150, gabD_2 (HaloA020_07650), davD (HaloA020_31540).
- Succinate semialdehyde => Succinate. Succinate semialdehyde + NADP+ + H2O <=> Succinate + NADPH + H+ (R00714, EC 1.2.1.16, 1.2.1.79). Catalysed by succinate-semialdehyde dehydrogenase / glutarate-semialdehyde dehydrogenase: HaloA020_02150, gabD_2, davD.
- 3,4-Dihydroxyphenylethyleneglycol <=> 3,4-Dihydroxymandelaldehyde. 3,4-Dihydroxyphenylethyleneglycol + NAD+ <=> 3,4-Dihydroxymandelaldehyde + NADH + H+ (R04880, EC 1.1.1.1). Catalysed by alcohol dehydrogenase: HaloA020_11200; S-(hydroxymethyl)glutathione dehydrogenase / alcohol dehydrogenase: HaloA020_02810.
